# Cardiolipin Biosynthesis CL(i-13:0/i-22:0/i-18:0/i-19:0) (SMP0060407, PW061357)

Organism: Homo sapiens
Category: Metabolite Pathway / Disease

## Description
Cardiolipin (CL) is an important component of the inner mitochondrial membrane where it constitutes about 20% of the total lipid composition. It is essential for the optimal function of numerous enzymes that are involved in mitochondrial energy metabolism. (Wikipedia) Cardiolipin biosynthesis occurs mainly in the mitochondria, but there also exists an alternative synthesis route for CDP-diacylglycerol that takes place in the endoplasmic reticulum. This second route may supplement this pathway. All membrane-localized enzymes are coloured dark green in the image. First, dihydroxyacetone phosphate (or glycerone phosphate) from glycolysis is used by the cytosolic enzyme glycerol-3-phosphate dehydrogenase [NAD(+)] to synthesize sn-glycerol 3-phosphate. Second, the mitochondrial outer membrane enzyme glycerol-3-phosphate acyltransferase esterifies an acyl-group to the sn-1 position of sn-glycerol 3-phosphate to form 1-acyl-sn-glycerol 3-phosphate (lysophosphatidic acid or LPA). Third, the enzyme 1-acyl-sn-glycerol-3-phosphate acyltransferase converts LPA into phosphatidic acid (PA or 1,2-diacyl-sn-glycerol 3-phosphate) by esterifying an acyl-group to the sn-2 position of the glycerol backbone. PA is then transferred to the inner mitochondrial membrane to continue cardiolipin synthesis. Fourth, magnesium-dependent phosphatidate cytidylyltransferase catalyzes the conversion of PA into CDP-diacylglycerol. Fifth, CDP-diacylglycerol--glycerol-3-phosphate 3-phosphatidyltransferase synthesizes phosphatidylglycerophosphate (PGP). Sixth, phosphatidylglycerophosphatase and protein-tyrosine phosphatase dephosphorylates PGP to form phosphatidylglycerol (PG). Last, cardiolipin synthase catalyzes the synthesis of cardiolipin by transferring a phosphatidyl group from a second CDP-diacylglycerol to PG. It requires a divalent metal cation cofactor. Newly synthesized cardiolipins undergo remodeling, a process carried out by the enzyme tafazzin. A mutated tafazzin gene disrupts this post-synthetic remodeling and causes Barth syndrome (BTHS), an X-linked human disease (PMID: 16973164). BTHS patients seem to lack acyl specificity and consequently, many potential cardiolipin species can exist (PMID: 16226238).

## Reactions
1. NADH + Dihydroxyacetone phosphate + Hydrogen Ion => NAD + Glycerol 3-phosphate; catalyst: Glycerol-3-phosphate dehydrogenase [NAD(+)], cytoplasmic (GPD1)
2. Isotridecanoyl-CoA + Glycerol 3-phosphate => Coenzyme A + LPA(i-13:0/0:0); catalyst: Glycerol-3-phosphate acyltransferase 1, mitochondrial (GPAM)
3. LPA(i-13:0/0:0) + Isodocosanoyl-CoA => Coenzyme A + PA(i-13:0/i-22:0); catalyst: 1-acyl-sn-glycerol-3-phosphate acyltransferase epsilon (AGPAT5)
4. Cytidine triphosphate + PA(i-13:0/i-22:0) => CDP-DG(i-13:0/i-22:0) + Pyrophosphate; catalyst: Phosphatidate cytidylyltransferase 2 (CDS2); EC 2.7.7.41
5. CDP-DG(i-13:0/i-22:0) + Glycerol 3-phosphate => Cytidine monophosphate + PGP(i-13:0/i-22:0); catalyst: CDP-diacylglycerol--glycerol-3-phosphate 3-phosphatidyltransferase, mitochondrial (PGS1); EC 2.7.8.5
6. Water + PGP(i-13:0/i-22:0) => PG(i-13:0/i-22:0) + Phosphate; catalyst: Phosphatidylglycerophosphatase and protein-tyrosine phosphatase 1 (PTPMT1)
7. PG(i-13:0/i-22:0) + CDP-DG(i-18:0/i-19:0) => CL(i-13:0/i-22:0/i-18:0/i-19:0) + Cytidine monophosphate; catalyst: Cardiolipin synthase (CRLS1)

## Linked pathways
Glycolysis via Dihydroxyacetone phosphate

## Proteins
Phosphatidate cytidylyltransferase 2 (CDS2, O95674); Cardiolipin synthase (CRLS1, Q9UJA2); CDP-diacylglycerol--glycerol-3-phosphate 3-phosphatidyltransferase, mitochondrial (PGS1, Q32NB8); Glycerol-3-phosphate acyltransferase 1, mitochondrial (GPAM, Q9HCL2); Glycerol-3-phosphate dehydrogenase [NAD(+)], cytoplasmic (GPD1, P21695); Phosphatidylglycerophosphatase and protein-tyrosine phosphatase 1 (PTPMT1, Q8WUK0); 1-acyl-sn-glycerol-3-phosphate acyltransferase epsilon (AGPAT5, Q9NUQ2)

## Metabolites
CDP-DG(i-13:0/i-22:0); CDP-DG(i-18:0/i-19:0); CL(i-13:0/i-22:0/i-18:0/i-19:0); Coenzyme A; Cytidine monophosphate; Cytidine triphosphate; Dihydroxyacetone phosphate; Glycerol 3-phosphate; Hydrogen Ion; Isodocosanoyl-CoA; Isotridecanoyl-CoA; LPA(i-13:0/0:0); NAD; NADH; PA(i-13:0/i-22:0); PG(i-13:0/i-22:0); PGP(i-13:0/i-22:0); Phosphate; Pyrophosphate; Water

## References
PMID 16678169, PMID 21173190, PMID 22409430, PMID 18238778, PMID 16460752, PMID 24549054, PMID 7772607, PMID 14702039, PMID 17974005